One subsystem of Arabidopsis (sysbiolux/ISB705MetabolicNetworkModeling), a genome-scale metabolic model of Arabidopsis thaliana: 3 reactions and 1 gene.
The model file names no subsystems; reactions are grouped by the subsystem or pathway that their identifiers have in BiGG, VMH, KEGG or MetaCyc, so a group may be only a fragment of its pathway.

- trans,trans-Farnesyl diphosphate <=> Diphosphate + (+)-Valencene in the cytoplasm. trans,trans-farnesyl-diphosphate diphosphate-lyase [cyclizing,, encoded by TPS-CIN.
- trans,trans-Farnesyl diphosphate <=> Diphosphate + beta-Farnesene in the cytoplasm. (2E,6E)-farnesyl-diphosphate diphosphate-lyase, encoded by TPS-CIN.
- trans,trans-Farnesyl diphosphate <=> Diphosphate + alpha-Farnesene in the cytoplasm. (2E,6E)-farnesyl-diphosphate diphosphate-lyase, encoded by TPS-CIN.

Subsystem: Sesquiterpenoid and triterpenoid biosynthesis